Pathway: Phenylalanine, tyrosine and tryptophan biosynthesis - Vibrio cholerae O1 M66-2
KEGG pathway vcm00400
Organism: Vibrio cholerae O1 M66-2 (Prokaryotes > Bacteria > other Gammaproteobacteria > Vibrio)
Genes are placed on KEGG's reference pathway by orthology. The organism may not use every step.
Class: Metabolism > Amino acid metabolism

[Shikimate pathway, phosphoenolpyruvate + erythrose-4P => chorismate (module M00022, complete in this genome)]
Step 1: Phosphoenolpyruvate + D-Erythrose 4-phosphate => 2-Dehydro-3-deoxy-D-arabino-heptonate 7-phosphate. Phosphoenolpyruvate + D-Erythrose 4-phosphate + H2O <=> 2-Dehydro-3-deoxy-D-arabino-heptonate 7-phosphate + Orthophosphate (R01826, EC 2.5.1.54). Catalysed by 3-deoxy-7-phosphoheptulonate synthase: VCM66_A0994, aroF (VCM66_0653), aroH (VCM66_1449).
Step 2: 2-Dehydro-3-deoxy-D-arabino-heptonate 7-phosphate => 3-Dehydroquinate. 2-Dehydro-3-deoxy-D-arabino-heptonate 7-phosphate <=> 3-Dehydroquinate + Orthophosphate (R03083, EC 4.2.3.4). Catalysed by 3-dehydroquinate synthase: aroB (VCM66_2548).
Step 3: 3-Dehydroquinate <=> 3-Dehydroshikimate. 3-Dehydroquinate <=> 3-Dehydroshikimate + H2O (R03084, EC 4.2.1.10). Catalysed by 3-dehydroquinate dehydratase II: aroQ (VCM66_0282).
Step 4: 3-Dehydroshikimate <=> Shikimate. Shikimate + NADP+ <=> 3-Dehydroshikimate + NADPH + H+ (R02413, EC 1.1.1.25). Catalysed by shikimate dehydrogenase: aroE (VCM66_0056).
Step 5: Shikimate => Shikimate 3-phosphate. ATP + Shikimate <=> ADP + Shikimate 3-phosphate (R02412, EC 2.7.1.71). Catalysed by shikimate kinase: aroK (VCM66_2549).
Step 6: Shikimate 3-phosphate <=> 5-O-(1-Carboxyvinyl)-3-phosphoshikimate. Phosphoenolpyruvate + Shikimate 3-phosphate <=> Orthophosphate + 5-O-(1-Carboxyvinyl)-3-phosphoshikimate (R03460, EC 2.5.1.19). Catalysed by 3-phosphoshikimate 1-carboxyvinyltransferase: aroA (VCM66_1672).
Step 7: 5-O-(1-Carboxyvinyl)-3-phosphoshikimate => Chorismate. 5-O-(1-Carboxyvinyl)-3-phosphoshikimate <=> Chorismate + Orthophosphate (R01714, EC 4.2.3.5). Catalysed by chorismate synthase: aroC (VCM66_2039).

[Tryptophan biosynthesis, chorismate => tryptophan (module M00023, complete in this genome)]
Step 1: Chorismate => Anthranilate. Chorismate + Ammonia <=> Anthranilate + Pyruvate + H2O (R00985, EC 4.1.3.27). Catalysed by anthranilate synthase component I: trpE (VCM66_1129); anthranilate synthase component II: trpG (VCM66_1128). Alternatively: Chorismate + L-Glutamine <=> Anthranilate + Pyruvate + L-Glutamate (R00986, EC 4.1.3.27). Catalysed by anthranilate synthase component I: trpE; anthranilate synthase component II: trpG.
Step 2: Anthranilate <=> N-(5-Phospho-D-ribosyl)anthranilate. N-(5-Phospho-D-ribosyl)anthranilate + Diphosphate <=> Anthranilate + 5-Phospho-alpha-D-ribose 1-diphosphate (R01073, EC 2.4.2.18). Catalysed by anthranilate phosphoribosyltransferase: trpD (VCM66_1127).
Step 3: N-(5-Phospho-D-ribosyl)anthranilate <=> 1-(2-Carboxyphenylamino)-1-deoxy-D-ribulose 5-phosphate (R03509, EC 5.3.1.24). Catalysed by indole-3-glycerol phosphate synthase / phosphoribosylanthranilate isomerase: trpC_F (VCM66_1126).
Step 4: 1-(2-Carboxyphenylamino)-1-deoxy-D-ribulose 5-phosphate <=> Indoleglycerol phosphate. 1-(2-Carboxyphenylamino)-1-deoxy-D-ribulose 5-phosphate <=> Indoleglycerol phosphate + CO2 + H2O (R03508, EC 4.1.1.48). Catalysed by indole-3-glycerol phosphate synthase / phosphoribosylanthranilate isomerase: trpC_F.
Step 5: Indoleglycerol phosphate <=> L-Tryptophan. L-Serine + Indoleglycerol phosphate <=> L-Tryptophan + D-Glyceraldehyde 3-phosphate + H2O (R02722, EC 4.2.1.20). Catalysed by tryptophan synthase alpha chain: trpA (VCM66_1124); tryptophan synthase beta chain: trpB (VCM66_1125).

[Phenylalanine biosynthesis, chorismate => phenylpyruvate => phenylalanine (module M00024, complete in this genome)]
Step 1: Chorismate <=> Prephenate (R01715, EC 5.4.99.5). Catalysed by chorismate mutase / prephenate dehydratase: pheA (VCM66_0663); chorismate mutase / prephenate dehydrogenase: tyrA (VCM66_0654).
Step 2: Prephenate => Phenylpyruvate. Prephenate <=> Phenylpyruvate + H2O + CO2 (R01373, EC 4.2.1.51). Catalysed by chorismate mutase / prephenate dehydratase: pheA.
Step 3: Phenylpyruvate <=> L-Phenylalanine. L-Phenylalanine + 2-Oxoglutarate <=> Phenylpyruvate + L-Glutamate (R00694, EC 2.6.1.1, 2.6.1.57, 2.6.1.9). Catalysed by aspartate aminotransferase: VCM66_A0472; histidinol-phosphate aminotransferase: hisC (VCM66_1090); aromatic-amino-acid transaminase: aspC (VCM66_1248).

[Tyrosine biosynthesis, chorismate => HPP => tyrosine (module M00025, complete in this genome)]
Step 1: Chorismate <=> Prephenate. Reaction R01715 (pheA, tyrA), as in step 1 of module M00024.
Step 2: Prephenate <=> 3-(4-Hydroxyphenyl)pyruvate. Prephenate + NAD+ <=> 3-(4-Hydroxyphenyl)pyruvate + CO2 + NADH + H+ (R01728, EC 1.3.1.12). Catalysed by chorismate mutase / prephenate dehydrogenase: tyrA.
Step 3: 3-(4-Hydroxyphenyl)pyruvate <=> L-Tyrosine. L-Tyrosine + 2-Oxoglutarate <=> 3-(4-Hydroxyphenyl)pyruvate + L-Glutamate (R00734, EC 2.6.1.1, 2.6.1.57, 2.6.1.9). Catalysed by aspartate aminotransferase: VCM66_A0472; histidinol-phosphate aminotransferase: hisC; aromatic-amino-acid transaminase: aspC.

[Further reactions]
Prephenate => L-Arogenate. Oxaloacetate + L-Arogenate <=> L-Aspartate + Prephenate (R01731, EC 2.6.1.57). Catalysed by aromatic-amino-acid transaminase: aspC.
L-Arogenate => L-Phenylalanine. L-Arogenate <=> L-Phenylalanine + H2O + CO2 (R00691, EC 4.2.1.51). Catalysed by chorismate mutase / prephenate dehydratase: pheA.
Indoleglycerol phosphate <=> Indole. Indoleglycerol phosphate <=> Indole + D-Glyceraldehyde 3-phosphate (R02340, EC 4.2.1.20). Catalysed by tryptophan synthase alpha chain: trpA; tryptophan synthase beta chain: trpB.
Indole => L-Tryptophan. L-Serine + Indole <=> L-Tryptophan + H2O (R00674, EC 4.2.1.20). Catalysed by tryptophan synthase alpha chain: trpA; tryptophan synthase beta chain: trpB.
L-Phenylalanine => L-Tyrosine. Tetrahydrobiopterin + L-Phenylalanine + Oxygen <=> Dihydrobiopterin + L-Tyrosine + H2O (R01795, EC 1.14.16.1). Catalysed by phenylalanine-4-hydroxylase: phhA (VCM66_A0787).

[Compounds on the reference map, across all species]
Phosphoenolpyruvate; L-Tryptophan; L-Phenylalanine; L-Tyrosine; Anthranilate; 5-Phospho-alpha-D-ribose 1-diphosphate; Phenylpyruvate; 3,4-Dihydroxybenzoate; Chorismate; Prephenate; D-Erythrose 4-phosphate; Quinate; D-Fructose 1,6-bisphosphate; L-Aspartate 4-semialdehyde; Indole; Shikimate; 3-Hydroxybenzoate; L-Arogenate; 3-Dehydroquinate; D-Fructose 1-phosphate; 3-(4-Hydroxyphenyl)pyruvate; 5-O-(1-Carboxyvinyl)-3-phosphoshikimate; 1-(2-Carboxyphenylamino)-1-deoxy-D-ribulose 5-phosphate; 3-Dehydroshikimate; Shikimate 3-phosphate; Indoleglycerol phosphate; N-(5-Phospho-D-ribosyl)anthranilate; 2-Dehydro-3-deoxy-D-arabino-heptonate 7-phosphate; 6-Deoxy-5-ketofructose 1-phosphate; 2-Amino-3,7-dideoxy-D-threo-hept-6-ulosonic acid; L-Homophenylalanine; 2-Oxo-4-phenylbutyric acid; 2-Benzylmalic acid; 3-Benzylmalic acid; (4R,5R)-4,5-Dihydroxycyclohexa-1(6),2-diene-1-carboxylate

[Modules complete in this genome]
Shikimate pathway, phosphoenolpyruvate + erythrose-4P => chorismate (M00022)
Tryptophan biosynthesis, chorismate => tryptophan (M00023)
Phenylalanine biosynthesis, chorismate => phenylpyruvate => phenylalanine (M00024)
Tyrosine biosynthesis, chorismate => HPP => tyrosine (M00025)

[Related pathways]
Glycolysis / Gluconeogenesis; Pentose phosphate pathway; Ubiquinone and other terpenoid-quinone biosynthesis; Tyrosine metabolism; Phenylalanine metabolism; Benzoate degradation; Tryptophan metabolism; Carbon fixation by Calvin cycle; Folate biosynthesis; Biosynthesis of siderophore group nonribosomal peptides
